Cell wall biosynthesis in Clostridium perfringens SM101
Subsystem of AGORA2 Clostridium perfringens SM101, a genome-scale metabolic model of Clostridium perfringens SM101, version 2.01. It holds 47 reactions and 16 genes.

1. CDP-glycerol polyglycerophosphate glycerophosphotransferase (CDPGLYCGPT)
   N-Acetyl-beta-D-mannosaminyl-1,4-N-acetyl-D- glucosaminyldiphosphoundecaprenol + 45 CDPglycerol ⇌ 45 CMP + 45 H+ + Prenol-45n teichoic acid  (cytosol)

2. D-alanine-polyphosphoribitol ligase (ALAPGPL)
   45 D-alanine + 45 ATP + Prenol-45n teichoic acid → 45 AMP + 45 H2O + 45 Diphosphate + Prenol-45n teichoic acid-alanine substituted  (cytosol)

3. Teichoic acid D-alanine substituted export (TECAAE)
   Peptidoglycan polymer (n-1 subunits) + Prenol-45n teichoic acid-alanine substituted ⇌ glycerol teichoic acid (n=45), linked, D-ala substituted + Undecaprenyl phosphate  (cytosol)
   Genes: unknown gene and CPR_RS01370

4. UDP-N-acetylglucosamine:undecaprenylphosphate N-acetylglucosamine -1-phosphate transferase (ACGAMT), EC 2.7.8.33
   UDP-N-acetyl-alpha-D-glucosamine(2-) + Undecaprenyl phosphate → UMP + Undecaprenyl diphospho N-acetyl-glucosamine  (cytosol)
   Genes: CPR_RS08015

5. Minor teichoic acid synthesis (n=30) (TECA4S)
   H2O + 30 UDP-N-acetyl-D-galactosamine(2-) + 30 UDPglucose ⇌ minor teichoic acid (acetylgalactosamine glucose phosphate, n=30) + 30 UDP + 30 UMP  (cytosol)

6. phospho-N-acetylmuramoyl-pentapeptide-transferase (gamma-glutamate) (PAPPT2), EC 2.7.8.13
   UDP-N-acetylmuramoyl-L-alanyl-gamma-D-glutamyl-L-lysyl-D-alanyl-D-alanine + Undecaprenyl phosphate → Undecaprenyl-diphospho-N-acetylmuramoyl-L-alanyl-gamma-D-glutamyl-L-lysyl-D-alanyl-D-alanine + UMP  (cytosol)
   Genes: CPR_RS09145

7. UDP-N-acetylglucosamine-N-acetylmuramyl-(pentapeptide)pyrophosphoryl-undecaprenol N-acetylglucosamine transferase (UAGPT2), EC 2.4.1.227
   Undecaprenyl-diphospho-N-acetylmuramoyl-L-alanyl-gamma-D-glutamyl-L-lysyl-D-alanyl-D-alanine + UDP-N-acetyl-alpha-D-glucosamine(2-) → H+ + Undecaprenyl-diphospho-N-acetylmuramoyl-(N-acetylglucosamine)-L-alanyl-gamma-D-glutamyl-L-lysyl-D-alanyl-D-alanine + UDP  (cytosol)
   Genes: CPR_RS10175

8. phospho-N-acetylmuramoyl-pentapeptide-transferase (meso-2,6-diaminopimelate) (PAPPT3), EC 2.7.8.13
   Undecaprenyl phosphate + UDP-N-acetylmuramoyl-L-alanyl-D-glutamyl-meso-2,6-diaminopimeloyl-D-alanyl-D-alanine → Undecaprenyl-diphospho-N-acetylmuramoyl-L-alanyl-D-glutamyl-meso-2,6-diaminopimeloyl-D-alanyl-D-alanine + UMP  (cytosol)
   Genes: CPR_RS09145

9. UDP-N-acetylglucosamine-N-acetylmuramyl-(pentapeptide)pyrophosphoryl-undecaprenol N-acetylglucosamine transferase (UAGPT3), EC 2.4.1.227
   UDP-N-acetyl-alpha-D-glucosamine(2-) + Undecaprenyl-diphospho-N-acetylmuramoyl-L-alanyl-D-glutamyl-meso-2,6-diaminopimeloyl-D-alanyl-D-alanine → H+ + Undecaprenyl-diphospho-N-acetylmuramoyl-(N-acetylglucosamine)-L-ala-D-glu-meso-2,6-diaminopimeloyl-D-ala-D-ala + UDP  (cytosol)
   Genes: CPR_RS10175

10. Peptidoglycan subunit synthesis (PEPGLY)
   Peptidoglycan polymer (n-1 subunits) + H+ + Undecaprenyl-diphospho-N-acetylmuramoyl-(N-acetylglucosamine)-L-ala-D-glu-meso-2,6-diaminopimeloyl-D-ala-D-ala → Peptidoglycan polymer (n subunits) + CO2 + Undecaprenyl diphosphate  (cytosol)
   Genes: CPR_RS09655

11. undecaprenyl-diphosphatase (UDCPDP), EC 3.6.1.27
   H2O + Undecaprenyl diphosphate → H+ + phosphate + Undecaprenyl phosphate  (cytosol)
   Genes: CPR_RS06060

12. Teichoic acid glucose substituted export (TECAGE)
   Peptidoglycan polymer (n-1 subunits) + Prenol-45n teichoic acid-glucose substituted ⇌ glycerol teichoic acid (n=45), linked, glucose substituted + Undecaprenyl phosphate  (cytosol)
   Genes: unknown gene and CPR_RS01370

13. Teichoic acid unsubstituted export (TECAUE)
   Peptidoglycan polymer (n-1 subunits) + Prenol-45n teichoic acid ⇌ glycerol teichoic acid (n=45), linked, unsubstituted + Undecaprenyl phosphate  (cytosol)
   Genes: CPR_RS01370 and unknown gene

14. Polyglycerol-phosphate alpha-glucosyltransferase (PGPGT)
   Prenol-45n teichoic acid + 45 UDPglucose ⇌ 45 H+ + Prenol-45n teichoic acid-glucose substituted + 45 UDP  (cytosol)

15. glucosamine-1-phosphate N-acetyltransferase (G1PACT), EC 2.3.1.157
   Acetyl-CoA + D-Glucosamine 1-phosphate → N-Acetyl-D-glucosamine 1-phosphate + CoA + H+  (cytosol)
   Genes: 289380.15.2419_5_4.peg

16. Hexadecanoyl(palmitoyl)-glycerol-3-phosphate O-acyltransferase (HDG3PACT)
   Glycerol 3-phosphate + fa6coa,Iso-C16:0 CoA Isohexadecanoyl-CoA ⇌ 1-hexadecanoyl-sn-glycerol 3-phosphate + CoA  (cytosol)
   Genes: unknown gene and CPR_RS08455

17. isoheptadecanoyl-UDP-glucosyltransferase (monoglucosyl) (IHDUDPMG)
   1,2-Diisoheptadecanoyl-sn-glycerol + UDPglucose ⇌ H+ + Monoglucosyl-1,2 diisoheptadecanoylglycerol + UDP  (cytosol)

18. isoheptadecanoyl-UDP-glucosyltransferase (diglucosyl) (IHDUDPG)
   Monoglucosyl-1,2 diisoheptadecanoylglycerol + UDPglucose ⇌ Diglucosyl-1,2 diisoheptadecanoylglycerol + H+ + UDP  (cytosol)

19. isoheptadecanoyl-lipoteichoic acid synthesis (n=24), linked, unsubstituted (TECA1SI17), EC 2.7.8.12
   24 CDPglycerol + Diglucosyl-1,2 diisoheptadecanoylglycerol ⇌ 24 CMP + 24 H+ + Isoheptadecanoyllipoteichoic acid (n=24), linked, unsubstituted  (cytosol)

20. Isoheptadecanoyl-lipoteichoic acid synthesis n=24 linked glucose substituted (TECA2SI17)
   Isoheptadecanoyllipoteichoic acid (n=24), linked, unsubstituted + 24 UDPglucose ⇌ 24 H+ + Isoheptadecanoyllipoteichoic acid (n=24), linked, glucose substituted + 24 UDP  (cytosol)

21. Isoheptadecanoyl-lipoteichoic acid synthesis n=24 unlinked D-alanine substituted (TECA3SI17)
   24 D-alanine + 24 ATP + Isoheptadecanoyllipoteichoic acid (n=24), linked, unsubstituted → 24 AMP + 24 H2O + Isoheptadecanoyllipoteichoic acid (n=24), linked, D-alanine substituted + 24 Diphosphate  (cytosol)

22. isoheptadecanoyl-lipoteichoic acid synthesis (n=24), linked, N-acetylglucosamine substituted (TECA5SI17), EC 2.7.8.-
   Isoheptadecanoyllipoteichoic acid (n=24), linked, unsubstituted + 24 UDP-N-acetyl-alpha-D-glucosamine(2-) ⇌ 24 H+ + Isoheptadecanoyllipoteichoic acid (n=24), linked, N-acetyl-D-glucosamine + 24 UDP  (cytosol)
   Genes: CPR_RS08015

23. phosphoglucosamine mutase (PGAMT), EC 5.4.2.10
   D-Glucosamine 1-phosphate ⇌ D-Glucosamine 6-phosphate  (cytosol)
   Genes: 289380.15.1820_3.peg or 289380.15.2256_3.peg

24. Stearoyl-glycerol-3-phosphate O-acyltransferase (SGAT)
   Glycerol 3-phosphate + Stearoyl-CoA (n-C18:0CoA) → 1-octadecanoyl-sn-glycerol 3-phosphate + CoA  (cytosol)
   Genes: unknown gene and CPR_RS08455

25. Stearoyl-UDP-glucosyltransferase monoglucosyl (SUDPMGT)
   1,2-Diacyl-sn-glycerol (dioctadecanoyl, n-C18:0) + UDPglucose → H+ + Monoglucosyl-1,2 distearoylglycerol + UDP  (cytosol)

26. Stearoyl-UDP-glucosyltransferase diglucosyl (SUDPDGT)
   Monoglucosyl-1,2 distearoylglycerol + UDPglucose → Diglucosyl-1,2 distearoylglycerol + H+ + UDP  (cytosol)

27. stearoyl-lipoteichoic acid synthesis (n=24), linked, unsubstituted (TECA1S180), EC 2.7.8.12
   24 CDPglycerol + Diglucosyl-1,2 distearoylglycerol ⇌ 24 CMP + 24 H+ + Stearoyllipoteichoic acid (n=24), linked, unsubstituted  (cytosol)

28. Stearoyl-lipoteichoic acsd synthesis n=24 linked glucose substituted (TECA2S180)
   Stearoyllipoteichoic acid (n=24), linked, unsubstituted + 24 UDPglucose ⇌ 24 H+ + Stearoyllipoteichoic acid (n=24), linked, glucose substituted + 24 UDP  (cytosol)

29. Stearoyl-lipoteichoic acid synthesis n=24 unlinked D-alanine substituted (TECA3S180)
   24 D-alanine + 24 ATP + Stearoyllipoteichoic acid (n=24), linked, unsubstituted → 24 AMP + 24 H2O + 24 Diphosphate + Stearoyllipoteichoic acid (n=24), linked, D-alanine substituted  (cytosol)

30. stearoyl-lipoteichoic acid synthesis (n=24), linked, N-acetylglucosamine substituted (TECA5S180), EC 2.7.8.-
   Stearoyllipoteichoic acid (n=24), linked, unsubstituted + 24 UDP-N-acetyl-alpha-D-glucosamine(2-) ⇌ 24 H+ + Stearoyllipoteichoic acid (n=24), linked, N-acetyl-D-glucosamine + 24 UDP  (cytosol)
   Genes: CPR_RS08015

31. Tetradecanoyl-CoA(myristoyl)-glycerol-3-phosphate O-acyltransferase (TDG3PACT)
   Glycerol 3-phosphate + Tetradecanoyl-CoA (n-C14:0CoA) ⇌ 1-tetradecanoyl-sn-glycerol 3-phosphate + CoA  (cytosol)
   Genes: unknown gene and CPR_RS08455

32. anteisoheptadecanoyl-lipoteichoic acid synthesis (n=24), linked, unsubstituted (TECA1SAI17), EC 2.7.8.12
   24 CDPglycerol + Diglucosyl-1,2 dianteisoheptadecanoylglycerol ⇌ Anteisoheptadecanoyllipoteichoic acid (n=24), linked, unsubstituted + 24 CMP + 24 H+  (cytosol)

33. Anteisoheptadecanoyl-lipoteichoic acid synthesis n=24 linked glucose substituted (TECA2SAI17)
   Anteisoheptadecanoyllipoteichoic acid (n=24), linked, unsubstituted + 24 UDPglucose ⇌ Anteisoheptadecanoyllipoteichoic acid (n=24), linked, glucose substituted + 24 H+ + 24 UDP  (cytosol)

34. Anteisoheptadecanoyl-lipoteichoic acid synthesis n=24 unlinked D-alanine substituted (TECA3SAI17)
   Anteisoheptadecanoyllipoteichoic acid (n=24), linked, unsubstituted + 24 D-alanine + 24 ATP → Anteisoheptadecanoyllipoteichoic acid (n=24), linked, D-alanine substituted + 24 AMP + 24 H2O + 24 Diphosphate  (cytosol)

35. anteisoheptadecanoyl-lipoteichoic acid synthesis (n=24), linked, N-acetylglucosamine substituted (TECA5SAI17), EC 2.7.8.-
   Anteisoheptadecanoyllipoteichoic acid (n=24), linked, unsubstituted + 24 UDP-N-acetyl-alpha-D-glucosamine(2-) ⇌ Anteisoheptadecanoyllipoteichoic acid (n=24), linked, N-acetyl-D-glucosamine + 24 H+ + 24 UDP  (cytosol)
   Genes: CPR_RS08015

36. myristoyl-lipoteichoic acid synthesis (n=24), linked, N-acetylglucosamine substituted (TECA5S140), EC 2.7.8.-
   Myristoyllipoteichoic acid (n=24), linked, unsubstituted + 24 UDP-N-acetyl-alpha-D-glucosamine(2-) ⇌ 24 H+ + Myristoyllipoteichoic acid (n=24), linked, N-acetyl-D-glucosamine + 24 UDP  (cytosol)
   Genes: CPR_RS08015

37. palmitoyl-lipoteichoic acid synthesis (n=24), linked, N-acetylglucosamine substituted (TECA5S160), EC 2.7.8.-
   Palmitoyllipoteichoic acid (n=24), linked, unsubstituted + 24 UDP-N-acetyl-alpha-D-glucosamine(2-) ⇌ 24 H+ + Palmitoyllipoteichoic acid (n=24), linked, N-acetyl-D-glucosamine + 24 UDP  (cytosol)
   Genes: CPR_RS08015

38. anteisopentadecanoyl-lipoteichoic acid synthesis (n=24), linked, N-acetylglucosamine substituted (TECA5SAI15), EC 2.7.8.-
   Anteisopentadecanoyllipoteichoic acid (n=24), linked, unsubstituted + 24 UDP-N-acetyl-alpha-D-glucosamine(2-) ⇌ Anteisopentadecanoyllipoteichoic acid (n=24), linked, N-acetyl-D-glucosamine + 24 H+ + 24 UDP  (cytosol)
   Genes: CPR_RS08015

39. isotetradecanoyl-lipoteichoic acid synthesis (n=24), linked, N-acetylglucosamine substituted (TECA5SI14), EC 2.7.8.-
   Isotetradecanoyllipoteichoic acid (n=24), linked, unsubstituted + 24 UDP-N-acetyl-alpha-D-glucosamine(2-) ⇌ 24 H+ + Isotetradecanoyllipoteichoic acid (n=24), linked, N-acetyl-D-glucosamine + 24 UDP  (cytosol)
   Genes: CPR_RS08015

40. isopentadecanoyl-lipoteichoic acid synthesis (n=24), linked, N-acetylglucosamine substituted (TECA5SI15), EC 2.7.8.-
   Isopentadecanoyllipoteichoic acid (n=24), linked, unsubstituted + 24 UDP-N-acetyl-alpha-D-glucosamine(2-) ⇌ 24 H+ + Isopentadecanoyllipoteichoic acid (n=24), linked, N-acetyl-D-glucosamine + 24 UDP  (cytosol)
   Genes: CPR_RS08015

41. isohexadecanoyl-lipoteichoic acid synthesis (n=24), linked, N-acetylglucosamine substituted (TECA5SI16), EC 2.7.8.-
   Isohexadecanoyllipoteichoic acid (n=24), linked, unsubstituted + 24 UDP-N-acetyl-alpha-D-glucosamine(2-) ⇌ 24 H+ + Isohexadecanoyllipoteichoic acid (n=24), linked, N-acetyl-D-glucosamine + 24 UDP  (cytosol)
   Genes: CPR_RS08015

42. UDP-N-acetylenolpyruvoylglucosamine reductase (UAPGR), EC 1.1.1.158
   H+ + NADPH + UDP-N-acetyl-3-O-(1-carboxyvinyl)-D-glucosamine → NADP+ + UDP-N-acetylmuramate  (cytosol)
   Genes: CPR_RS01750

43. UDP-N-acetylmuramoyl-L-alanine synthetase (UAMAS), EC 6.3.2.8
   L-alanine + ATP + UDP-N-acetylmuramate → ADP + H+ + phosphate + UDP-N-acetylmuramoyl-L-alanine  (cytosol)
   Genes: CPR_RS12525

44. UDP-N-acetylmuramoyl-L-alanyl-D-glutamate synthetase (UAMAGS), EC 6.3.2.9
   ATP + D-Glutamate + UDP-N-acetylmuramoyl-L-alanine → ADP + H+ + phosphate + UDP-N-acetylmuramoyl-L-alanyl-D-glutamate  (cytosol)
   Genes: CPR_RS12320

45. UDP-N-acetylmuramoyl-L-alanyl-D-glutamyl-meso-2,6-diaminopimelate synthetase (UAAGDS), EC 6.3.2.13
   meso-2,6-Diaminoheptanedioate + ATP + UDP-N-acetylmuramoyl-L-alanyl-D-glutamate → ADP + H+ + phosphate + UDP-N-acetylmuramoyl-L-alanyl-D-gamma-glutamyl-meso-2,6-diaminopimelate  (cytosol)
   Genes: CPR_RS09155

46. UDP-N-acetylmuramoyl-L-alanyl-D-glutamyl-meso-2,6-diaminopimeloyl-D-alanyl-D-alanine synthetase (UGMDDS), EC 6.3.2.15
   D-Alanyl-D-alanine + ATP + UDP-N-acetylmuramoyl-L-alanyl-D-gamma-glutamyl-meso-2,6-diaminopimelate → ADP + H+ + phosphate + UDP-N-acetylmuramoyl-L-alanyl-D-glutamyl-meso-2,6-diaminopimeloyl-D-alanyl-D-alanine  (cytosol)

47. Undecaprenyl diphosphate synthase (UDCPDPS), EC 2.5.1.31
   Farnesyl diphosphate + 8 Isopentenyl diphosphate → 8 Diphosphate + Undecaprenyl diphosphate  (cytosol)
   Genes: CPR_RS07625 or CPR_RS08330